Pathway: Glycine, serine and threonine metabolism - Wolbachia endosymbiont of Howardula sp. HA_SPA
KEGG pathway wenh00260
Organism: Wolbachia endosymbiont of Howardula sp. HA_SPA (Prokaryotes > Bacteria > Alphaproteobacteria > Wolbachia)
Derived from the reference map by orthology, which does not show that the pathway is active here.
Only part of this genome's gene assignments is listed here.
Class: Metabolism > Amino acid metabolism

## Reactions
  Glycine <=> L-Serine. 5,10-Methylenetetrahydrofolate + Glycine + H2O <=> Tetrahydrofolate + L-Serine (R00945, EC 2.1.2.1). Catalysed by glycine hydroxymethyltransferase: MC061_00265.
  Dihydrolipoylprotein => Lipoylprotein. Dihydrolipoylprotein + NAD+ <=> Lipoylprotein + NADH + H+ (R03815, EC 1.8.1.4). Catalysed by dihydrolipoyl dehydrogenase: lpdA (MC061_01135), lpdA (MC061_01145).
  Glycine => 5-Aminolevulinate. Succinyl-CoA + Glycine <=> 5-Aminolevulinate + CoA + CO2 (R00830, EC 2.3.1.37). Catalysed by 5-aminolevulinate synthase: hemA (MC061_00665).
  2-Phospho-D-glycerate <=> 3-Phospho-D-glycerate (R01518, EC 5.4.2.12). Catalysed by 2,3-bisphosphoglycerate-independent phosphoglycerate mutase: gpmI (MC061_02430).
